One subsystem of 251226_iABA974_updated_ETC (AzizBenA/iABA974_SoF1_GEM), a genome-scale metabolic model of an organism or community that the file does not name: 3 reactions and 2 genes.
The model file names no subsystems; reactions are grouped by the subsystem or pathway that their identifiers have in BiGG, VMH, KEGG or MetaCyc, so a group may be only a fragment of its pathway.

reaction | equation | compartment | EC | gene rule | PMID
Phenethylamine oxidase | H2O + O2 + Phenethylamine -> Hydrogen peroxide + Ammonium + Phenylacetaldehyde | cytosol | 1.4.3.21, 1.4.3.22, 1.4.3.4, 1.4.3.6 | - | -
D Amino acid dehydrogenase  phe D | FAD + H2O + D-phenylalanine -> FADH2 + Ammonium + Phenylpyruvate | cytosol | - | AAFOLC_10305 | -
Phenylpyruvate:oxygen oxidoreductase (hydroxylating,decarboxylating) | O2 + Phenylpyruvate -> 2-Hydroxyphenylacetate + CO2 | cytosol | 1.13.11.27 | AAFOLC_01800 | -

Genes: AAFOLC_10305, AAFOLC_01800

Subsystem: Phenylalanine metabolism